5-aminoimidazole ribonucleotide biosynthesis I in an organism or community that the file does not name
Subsystem of B_producta (DriesClose/Validation-PaRMMoSaHN), a genome-scale metabolic model of an organism or community that the file does not name. It holds 5 reactions and 6 genes.

1. 5-phosphoribosylamine:diphosphate phospho-alpha-D-ribosyltransferase (glutamate-amidating), EC 2.4.2.14
   H2O + L-Glutamine + PRPP => PPi + H+ + L-Glutamate + 5-Phosphoribosylamine  (cytosol)
   Genes: OCPOBL_18950

2. 5-Phospho-D-ribosylamine:glycine ligase (ADP-forming), EC 6.3.4.13, 6.3.1.3
   ATP + Glycine + 5-Phosphoribosylamine => Phosphate + H+ + ADP + GAR  (cytosol)
   Genes: OCPOBL_12060

3. 10-Formyltetrahydrofolate:5'-phosphoribosylglycinamide formyltransferase, EC 2.1.2.2
   10-Formyltetrahydrofolate + GAR <=> H+ + Tetrahydrofolate + N-Formyl-GAR  (cytosol)
   Genes: OCPOBL_12065

4. 5'-Phosphoribosylformylglycinamide:L-glutamine amido-ligase (ADP-forming), EC 6.3.5.3
   H2O + ATP + L-Glutamine + N-Formyl-GAR => Phosphate + H+ + ADP + L-Glutamate + 5'-Phosphoribosylformylglycinamidine  (cytosol)
   Genes: OCPOBL_28050

5. 2-(Formamido)-N1-(5-phosphoribosyl)acetamidine cyclo-ligase (ADP-forming), EC 6.3.3.1
   ATP + 5'-Phosphoribosylformylglycinamidine => Phosphate + H+ + ADP + AIR  (cytosol)
   Genes: OCPOBL_12070 or OCPOBL_14055